EMBL GEMs Dehalobacterium formicoaceticum DMC, a genome-scale metabolic model of Dehalobacterium formicoaceticum DMC: subsystems with one or two reactions
The model file names no subsystems; reactions are grouped by the subsystem or pathway that their identifiers have in BiGG, VMH, KEGG or MetaCyc, so a group may be only a fragment of its pathway.

Urea cycle and metabolism of amino groups
- 4-Aminobutanal + H2O + NADP+ -> 4-Aminobutanoate + 2 H+ + NADPH in the cytosol. 4-Aminobutyraldehyde:NAD+ oxidoreductase (EC 1.2.1.3), no gene assigned.

Tyrosine metabolism
- 5-Carboxymethyl-2-hydroxymuconate -> 5-Carboxy-2-oxohept-3-enedioate in the cytosol. 5 carboxymethyl 2 hydroxymuconate delta isomerase (EC 5.3.3.10), no gene assigned.
- 2-Hydroxyhepta-2-4-dienedioate <-> 2-Oxohept-3-ene-1,7-dioate in the cytosol. 2-hydroxyhepta-2,4-diene-1,7-dioate isomerase, encoded by WP_089611158.1.

Carbohydrate Metabolism
- (S)-2-Acetolactate + H+ -> CO2 + R Acetoin in the cytosol. Acetolactate decarboxylase (EC 4.1.1.5), no gene assigned.

Alternate Carbon, Butanediol Metabolism
- CoA + NAD+ + R Acetoin -> Acetaldehyde + Acetyl-CoA + H+ + NADH in the cytosol. Acetoin dehydrogenase, encoded by WP_089612112.1 and WP_089612113.1 and WP_089612676.1.

Nucleotides
- DAMP + DATP <-> 2 DADP in the cytosol. Adenylate kinase (d form), encoded by WP_089609489.1.

Thiamine metabolism
- 5-amino-1-(5-phospho-D-ribosyl)imidazole + 2 H+ -> 4-Amino-5-hydroxymethyl-2-methylpyrimidine + Glycolaldehyde + Phosphate in the cytosol. 4 amino 5 hydroxymethyl 2 methylpyrimidine synthetase, encoded by WP_089609161.1.
- H2O + Thiamin -> 4-Amino-5-hydroxymethyl-2-methylpyrimidine + 4-Methyl-5-(2-hydroxyethyl)-thiazole + H+ in the cytosol. Thiaminase (EC 3.5.99.2), encoded by WP_089612531.1.

Stickland Reaction
- 2-Oxoglutarate + D-Alanine <-> D-Glutamate + Pyruvate in the cytosol. D-alanine transaminase (EC 2.6.1.21), no gene assigned.

Tryptophan metabolism
- H2O + NAD+ + Indole 3 acetaldehyde -> 2 H+ + NADH + Indole 3 acetate in the cytosol. Aldehyde dehydrogenase (indole-3-acetaldehyde, NAD) (EC 1.2.1.3), no gene assigned.
- 2-Oxoglutarate + L-Tryptophan <-> L-Glutamate + Indolepyruvate in the cytosol. Tryptophan transaminase (EC 2.6.1.27), encoded by WP_089610502.1 or WP_089611855.1.

beta-Alanine metabolism
- Beta-Alanine + Pyruvate <-> L-Alanine + Malonate semialdehyde in the cytosol. B alanine pyruvate aminotransferase (EC 2.6.1.18), no gene assigned.

ATP-driven transport
- ATP [cytosol] + H2O [cytosol] + L-Arginine [extracellular space] -> ADP [cytosol] + L-Arginine [cytosol] + H+ [cytosol] + Phosphate [cytosol]. L-arginine transport via ABC system (EC 3.6.3.21), encoded by WP_089609311.1 and WP_089609608.1 and WP_089612532.1.
- ATP [cytosol] + H2O [cytosol] + L-Threonine [extracellular space] -> ADP [cytosol] + H+ [cytosol] + Phosphate [cytosol] + L-Threonine [cytosol]. L-threonine transport via ABC system, encoded by WP_089609114.1 and WP_089609115.1 and WP_089609116.1 and WP_089609343.1 and WP_089612487.1.

Urea cycle/amino group metabolism
- L-Arginine + H2O -> Ornithine + Urea in the cytosol. Arginase (EC 3.5.3.1), encoded by WP_089612163.1.

ARG transport
- Ornithine [cytosol] + L-Arginine [extracellular space] <-> L-Arginine [cytosol] + Ornithine [extracellular space]. Arginine/ornithine antiporter, encoded by WP_089612566.1.

Starch and sucrose metabolism
- ATP + H2O + Cellobiose -> ADP + D-Glucose 6-phosphate + D-Glucose + H+ in the cytosol. Beta-glucoside kinase, no gene assigned.
- H2O + Maltose -> 2 D-Glucose in the cytosol. Alpha glucosidase (EC 3.2.1.20), encoded by WP_089609364.1.

Cellulose Metabolism
- Phosphate + Cellobiose <-> D-Glucose 1-phosphate + D-Glucose in the cytosol. Cellobiose phosphorylase (EC 2.4.1.20), encoded by WP_089609262.1.

cyanophycin metabolism
- 2 H2O + Cyanophycin (multi-Larginyl-poli [L--aspartic acid]) polimer (n+2) -> L-Arginine + L-Aspartate + Cyanophycin (multi-Larginyl-poli [L--aspartic acid]) polimer (n) in the cytosol. Cyanophycinase, encoded by WP_089611775.1.
- L-Arginine + L-Aspartate + 2 ATP + Cyanophycin (multi-Larginyl-poli [L--aspartic acid]) polimer (n) -> 2 ADP + 2 H+ + 2 Phosphate + Cyanophycin (multi-Larginyl-poli [L--aspartic acid]) polimer (n+2) in the cytosol. Cyanophycin sinthetase, encoded by WP_089611774.1.

Glycerolipid metabolism
- ATP + Dihydroxyacetone -> ADP + Dihydroxyacetone phosphate + H+ in the cytosol. Dihydroxyacetone kinase (EC 2.7.1.29), encoded by WP_089612105.1.

Folate biosynthesis
- Dihydroneopterin -> Glycolaldehyde + 2 Amino 4 hydroxy 6 hydroxymethyl 7 8 dihydropteridine in the cytosol. Dihydroneopterin aldolase, encoded by WP_089609418.1.
- 4-Aminobenzoate + 2 Amino 4 hydroxy 6 hydroxymethyl 7 8 dihydropteridine -> Dihydropteroate + H2O in the cytosol. Dihydropteroate synthase, encoded by WP_089609417.1.

Valine, leucine and isoleucine degradation
- H2O + 2-Methylprop-2-enoyl-CoA -> (S)-3-Hydroxyisobutyryl-CoA in the cytosol. 3-hydroxyacyl-CoA dehydratase (3-hydroxyisobutyryl-CoA) (mitochondria) (EC 4.2.1.17), no gene assigned.

Redox Metabolism
- Formyl-CoA + H2O -> CoA + Formate + H+ in the cytosol. Formyl coa hydrolase (EC 3.1.2.10), no gene assigned.

Methane metabolism
- Formate + NAD+ -> CO2 + NADH in the cytosol. Formate dehydrogenase (EC 1.2.1.2), encoded by WP_089610116.1 and WP_089612260.1.

Phosphate and sulfur
- O2 + Taurine + Flavin mononucleotide reduced -> FMN + H+ + H2O + Sulfite + Aminoacetaldehyde in the cytosol. FMN dependent monooxygenase  taurine, no gene assigned.

Membrane bioenergetics
- FMN + H+ + NADPH -> NADP+ + Flavin mononucleotide reduced in the cytosol. FMN reductase  NADPH dependent, encoded by WP_089611935.1.

Mannan Metabolism
- 5 H2O + Galactomannan(n=6 repeat units mannose, alpha-1,4 man) -> 2 D-Galactose + 4 D-Mannose in the cytosol. Hydrolysis of galactomannan, no gene assigned.

Glycine, serine and threonine metabolism
- Glycine + H+ + Lipoylprotein -> CO2 + S Aminomethyldihydrolipoylprotein in the cytosol. Glycine-cleavage complex (EC 1.4.4.2), encoded by WP_089610748.1 and WP_089612296.1 and WP_089612297.1 and WP_089612298.1.

One carbon pool by folate
- 5,6,7,8-Tetrahydrofolate + S Aminomethyldihydrolipoylprotein -> 5,10-Methylenetetrahydrofolate + Ammonium + Dihydrolipolprotein in the cytosol. Glycine cleavage complex (EC 2.1.2.10), encoded by WP_089612299.1.

Glutamate metabolism
- ATP + L-Glutamate + Ammonium -> ADP + L-Glutamine + H+ + Phosphate in the cytosol. Glutamine synthetase (EC 6.3.1.2), encoded by WP_089609365.1 or WP_089609435.1.
- L-Glutamate + H2O + NADP+ <-> 2-Oxoglutarate + H+ + NADPH + Ammonium in the cytosol. Glutamate dehydrogenase (NADP) (EC 1.4.1.4), encoded by WP_089609398.1.

Glyoxylate and dicarboxylate metabolism
- Glycolate + O2 -> Glyoxylate + Hydrogen peroxide in the cytosol. Glycolate oxidase (EC 1.1.3.15), encoded by WP_089611596.1.
- Glyoxylate + L-Serine <-> Glycine + Hydroxypyruvate in the cytosol. Serine-glyoxilate aminotransferase (EC 2.6.1.45), no gene assigned.

Nitrite metabolism
- 2 H+ + NADH + Hydroxylamine -> H2O + NAD+ + Ammonium in the cytosol. Hydroxylamine reductase (EC 1.7.99.1), encoded by WP_089609250.1.

Fatty acid elongation
- Acetyl-CoA + 20 H+ + 7 Malonyl-CoA + 14 NADPH -> 7 CO2 + 8 CoA + 6 H2O + Hexadecanoate (n-C16:0) + 14 NADP+ in the cytosol. B-ketoacyl synthetase (palmitate, n-C16:0) (EC 2.3.1.85), encoded by WP_089609687.1 and WP_089609693.1.

Channel-type facilitator
- Potassium [cytosol] + H+ [extracellular space] -> H+ [cytosol] + Potassium [extracellular space]. Potassium transport out via proton antiport, encoded by WP_089609822.1 or WP_089609823.1 or WP_089609825.1 or WP_089609826.1 or WP_089612548.1.

Fructose and mannose metabolism
- GTP + H+ + D-Mannose 1-phosphate -> GDP-D-mannose + Diphosphate in the cytosol. Mannose 1 phosphate guanylyltransferase (EC 2.7.7.13), encoded by WP_089612235.1.
- NAD+ + D-Sorbitol -> D-Fructose + H+ + NADH in the cytosol. D sorbitol dehydrogenase  D fructose producing (EC 1.1.1.15), encoded by WP_089610933.1.

Inositol phosphate metabolism
- D-Glucose 6-phosphate -> 1D-myo-Inositol 1-phosphate in the cytosol. Myo Inositol 1 phosphate synthase (EC 5.5.1.4), no gene assigned.

1 2 Propanediol Catabolism
- CoA + NAD+ + Propanal <-> H+ + NADH + Propanoyl-CoA in the cytosol. Methylmalonate-semialdehyde dehydrogenase (propanol) (EC 1.2.1.87), encoded by WP_089612583.1.

Inositol Metabolism
- CoA + Malonate semialdehyde + NAD+ -> Acetyl-CoA + CO2 + NADH in the cytosol. Methylmalonate-semialdehyde dehydrogenase (malonic semialdehyde) (EC 1.2.1.27), encoded by WP_089612583.1.

NAD Metabolism
- ATP + Deamino-NAD+ + L-Glutamine + H2O -> AMP + L-Glutamate + H+ + NAD+ + Diphosphate in the cytosol. Nicotinate-mononucleotide adenylyltransferase (EC 6.3.5.1), encoded by WP_089609535.1.
- Phosphate + N Ribosylnicotinamide C11H15N2O5 <-> H+ + Nicotinamide + Alpha-D-Ribose 1-phosphate in the cytosol. Purine nucleoside phosphorylase (EC 2.4.2.1), no gene assigned.

Nicotinate and nicotinamide metabolism
- H+ + Nicotinate + 5-Phospho-alpha-D-ribose 1-diphosphate -> Nicotinate D-ribonucleotide + Diphosphate in the cytosol. NAPRTase (EC 2.4.2.11), encoded by WP_089609650.1.

Biomass and maintenance functions
- ATP + H2O -> ADP + H+ + Phosphate in the cytosol. Nucleoside-triphosphatase (ATP) (EC 3.6.4.9), encoded by WP_089608568.1 or WP_089609406.1 or WP_089610143.1.
- ATP + H2O -> ADP + H+ + Phosphate in the cytosol. ATP maintenance requirement (EC 3.6.1.15, 3.6.1.3, 3.6.1.5), spontaneous (no gene).

Nitrate Reduction Pathway
- 5 H+ + Nitrite + 2 Ferredoxin (reduced form 4:2) -> H2O + 2 Ferredoxin (oxidized form 4:2) + Hydroxylamine in the cytosol. Nitrite Reductase (hydroxylamine forming), no gene assigned.

Glyoxylate Metabolism
- ATP + CoA + Oxalate -> AMP + Oxalyl-CoA + Diphosphate in the cytosol. OXACOAL (EC 6.2.1.8), no gene assigned.

TCA cycle
- ATP + Bicarbonate + Pyruvate -> ADP + H+ + Oxaloacetate + Phosphate in the cytosol. Pyruvate carboxylase (EC 6.4.1.1), encoded by WP_089612416.1.
- NAD+ + Dihydrolipoamide -> H+ + NADH + Lipoamide in the cytosol. Pyruvate dehydrogenase (dihydrolipoamide dehydrogenase) reversible (EC 1.8.1.4), encoded by WP_089610748.1.

Gluconeogenesis
- H+ + Pyruvate + Lipoamide -> CO2 + S-Acetyldihydrolipoamide in the cytosol. Pyruvate dehydrogenase (lipoamide) (EC 1.2.4.1), no gene assigned.
- CoA + S-Acetyldihydrolipoamide <-> Acetyl-CoA + Dihydrolipoamide in the cytosol. Pyruvate dehydrogenase (dihydrolipoamide) reversible (EC 2.3.1.12), no gene assigned.

Nucleotides and nucleic acids
- ATP + 2-(Formamido)-N1-(5-phospho-D-ribosyl)acetamidine -> ADP + 5-amino-1-(5-phospho-D-ribosyl)imidazole + H+ + Phosphate in the cytosol. Phosphoribosylaminoimidazole synthetase (EC 6.3.3.1), encoded by WP_089612302.1.
- 2 H2O + O2 + Urate -> Allantoin + CO2 + Hydrogen peroxide in the cytosol. Uricase (EC 1.7.3.3), no gene assigned.

Vitamin B6 metabolism
- O2 + Pyridoxine -> Hydrogen peroxide + Pyridoxal in the cytosol. Pyridoxine oxidase (EC 1.4.3.5), encoded by WP_089608737.1.

Raffinose Metabolism
- H2O + Raffinose -> D-Fructose + Melibiose in the cytosol. Raffinose hydrolyzing enzyme (EC 3.2.1.26), encoded by WP_089612696.1.

Pentose and glucuronate interconversions
- H+ [extracellular space] + Ribitol [extracellular space] -> H+ [cytosol] + Ribitol [cytosol]. Ribitol transport in via proton symporter, no gene assigned.
- NAD+ + Ribitol <-> H+ + NADH + D-Ribulose in the cytosol. Ribitol dehydrogenase (EC 1.1.1.56), no gene assigned.

Secondary transporters
- H+ [extracellular space] + D-Sorbitol [extracellular space] -> H+ [cytosol] + D-Sorbitol [cytosol]. D sorbitol transport in via proton symport, no gene assigned.

Glycogen and sucrose metabolism
- D-Fructose 6-phosphate + UDPglucose -> H+ + Sucrose 6-phosphate + UDP in the cytosol. Sucrose phosphate synthase (EC 2.4.1.14), no gene assigned.

Alanine, aspartate and glutamate metabolism
- Pyruvate + L-Serine <-> L-Alanine + Hydroxypyruvate in the cytosol. Serine-pyruvate aminotransferase (EC 2.6.1.51), encoded by WP_089608867.1.

Oxidoreduction of electron transfer metabolites
- H+ + NADPH + Succinyl-CoA <-> CoA + NADP+ + Succinic semialdehyde in the cytosol. Succinyl-coA reductase (NADPH) (EC 1.2.1.76), no gene assigned.

SUCC transport
- ATP [cytosol] + H2O [cytosol] + Succinate [extracellular space] -> ADP [cytosol] + H+ [cytosol] + Phosphate [cytosol] + Succinate [cytosol]. Succinate transport via ABC system, encoded by WP_089608547.1.

SUC transport
- ATP [cytosol] + H2O [cytosol] + Sucrose [extracellular space] -> ADP [cytosol] + H+ [cytosol] + Phosphate [cytosol] + Sucrose [cytosol]. Sucrose transport in via ABC transport, no gene assigned.